Lactobacillus crispatus 2029 (Tjmoutinho/Lactobacillus): Reactions with no subsystem (part 1 of 2)
Organism: Lactobacillus crispatus 2029
274 reactions and 212 genes.

reaction | equation | compartment | EC | gene rule | PMID
N-Acyl-L-aspartate amidohydrolase | H2O + N-Acyl-L-aspartate <-> L-Aspartate + Carboxylic acid | cytosol | 3.5.1.15 | 1381118_._3_._peg_._2328 | -
aminopeptidase | H2O + gly-asp-L <-> Glycine + L-Aspartate | cytosol | 3.4.13.18 | 1381118_._3_._peg_._2762 or (1381118_._3_._peg_._2070 or 1381118_._3_._peg_._2071) | -
Gly-Phe aminopeptidase | H2O + Gly-Phe <-> Glycine + L-Phenylalanine | cytosol | 3.4.11.2 | 1381118_._3_._peg_._2762 or (1381118_._3_._peg_._2070 or 1381118_._3_._peg_._2071) | -
aminopeptidase | H2O + L-alanylglycine <-> Glycine + L-Alanine | cytosol | 3.4.13.18 | 1381118_._3_._peg_._2762 or (1381118_._3_._peg_._2070 or 1381118_._3_._peg_._2071) | -
Gly-Try aminopeptidase | H2O + Gly-Tyr <-> Glycine + L-Tyrosine | cytosol | 3.4.11.2 | 1381118_._3_._peg_._2762 or (1381118_._3_._peg_._2070 or 1381118_._3_._peg_._2071) | -
aminopeptidase | H2O + Gly-Gln <-> Glycine + L-Glutamine | cytosol | 3.4.13.18 | 1381118_._3_._peg_._2762 or (1381118_._3_._peg_._2070 or 1381118_._3_._peg_._2071) | -
Gly-Cys aminopeptidase | H2O + Gly-Cys <-> Glycine + L-Cysteine | cytosol | 3.4.11.2 | 1381118_._3_._peg_._2762 or (1381118_._3_._peg_._2070 or 1381118_._3_._peg_._2071) | -
methionyl aminopeptidase | H2O + gly-glu-L <-> L-Glutamate + Glycine | cytosol | - | 1381118_._3_._peg_._2762 or (1381118_._3_._peg_._2070 or 1381118_._3_._peg_._2071) | -
10-Formyltetrahydrofolate:L-glutamate ligase (ADP-forming) | ATP + L-Glutamate + 10-Formyltetrahydrofolate -> ADP + Phosphate + H+ + 10-Formyl-THF-L-glutamate | cytosol | 6.3.2.12, 6.3.2.17 | 1381118_._3_._peg_._2373 and 1381118_._3_._peg_._2373 | -
methionyl aminopeptidase | H2O + ala-L-glu-L <-> L-Glutamate + L-Alanine | cytosol | - | 1381118_._3_._peg_._2762 or (1381118_._3_._peg_._2070 or 1381118_._3_._peg_._2071) | -
4-Hydroxy-L-glutamate:2-oxoglutarate aminotransferase | 2-Oxoglutarate + 4-Hydroxy-L-glutamate <-> L-Glutamate + 4-Hydroxy-2-oxoglutarate | cytosol | 2.6.1.23 | 1381118_._3_._peg_._1234 | -
ATP:L-glutamate 1-phosphotransferase | ATP + L-Glutamate + H+ <-> ADP + L-Glutamyl 1-phosphate | cytosol | 2.7.2.13 | 1381118_._3_._peg_._1992 | -
GramPositiveBiomass auto biomass | 41.2914 ATP + 0.00793966 NAD + 0.00793966 NADP + 0.00793966 CoA + 0.00793966 FAD + 0.00793966 Pyridoxal phosphate + 0.00793966 S-Adenosyl-L-methionine + 0.261005 L-Glutamate + 0.00793966 Heme + 0.00793966 Mn2+ + 0.409331 Glycine + 0.00793966 Zn2+ + 0.267561 L-Alanine + 0.0424026 GTP + 0.323695 L-Lysine + 0.148326 L-Aspartate + 0.00793966 GSH + 0.00793966 Sulfate + 0.193398 L-Arginine + 0.0261242 CTP + 0.261005 L-Glutamine + 0.216753 L-Serine + 0.00793966 TPP + 0.00793966 Cu2+ + 0.113498 L-Methionine + 0.0282247 UTP + 0.00793966 Ca2+ + 0.0544956 L-Tryptophan + 0.176189 L-Phenylalanine + 41.257 H+ + 0.11104 L-Tyrosine + 0.056954 L-Cysteine + 0.00793966 Tetrahydrofolate + 0.00793966 Cl- + 0.34746 L-Leucine + 0.0169863 dATP + 0.00793966 Putrescine + 0.0819482 L-Histidine + 0.161028 L-Proline + 0.148326 L-Asparagine + 0.00793966 Co2+ + 0.307716 L-Valine + 0.186842 L-Threonine + 0.00793966 Calomide + 0.00793966 10-Formyltetrahydrofolate + 0.00793966 K+ + 0.00793966 Riboflavin + 0.00989076 dGTP + 0.00793966 Mg + 0.00793966 Spermidine + 0.270429 L-Isoleucine + 0.00793966 5-Methyltetrahydrofolate + 0.00989076 dCTP + 0.0169863 TTP + 0.00793966 Siroheme + 0.00180606 Bactoprenyl diphosphate + 0.00793966 Fe2+ + 0.00793966 fe3 + 0.00180606 tcam + 0.00793966 ACP + 0.00793966 2-Demethylmenaquinone 8 + 0.00793966 Menaquinone 8 + 0.00858713 phosphatidylethanolamine dioctadecanoyl + 0.00858713 Phosphatidylglycerol dioctadecanoyl + 0.00793966 Ubiquinone-8 + 0.00180606 Peptidoglycan polymer (n subunits) + 0.00180606 glycerol teichoic acid (n=45), linked, unsubstituted + 0.00180606 glycerol teichoic acid (n=45), linked, D-ala substituted + 0.00180606 glycerol teichoic acid (n=45), linked, glucose substituted + 0.00858713 Diisoheptadecanoylphosphatidylethanolamine + 0.00858713 Dianteisoheptadecanoylphosphatidylethanolamine + 0.00858713 Diisoheptadecanoylphosphatidylglycerol + 0.00858713 Dianteisoheptadecanoylphosphatidylglycerol + 0.00180606 Stearoyllipoteichoic acid (n=24), linked, unsubstituted + 0.00180606 Isoheptadecanoyllipoteichoic acid (n=24), linked, unsubstituted + 0.00180606 Anteisoheptadecanoyllipoteichoic acid (n=24), linked, unsubstituted + 0.00180606 Stearoyllipoteichoic acid (n=24), linked, glucose substituted + 0.00180606 Isoheptadecanoyllipoteichoic acid (n=24), linked, glucose substituted + 0.00180606 Anteisoheptadecanoyllipoteichoic acid (n=24), linked, glucose substituted + 0.00180606 Stearoyllipoteichoic acid (n=24), linked, N-acetyl-D-glucosamine + 0.00180606 Isoheptadecanoyllipoteichoic acid (n=24), linked, N-acetyl-D-glucosamine + 0.00180606 Anteisoheptadecanoyllipoteichoic acid (n=24), linked, N-acetyl-D-glucosamine + 0.00180606 Stearoyllipoteichoic acid (n=24), linked, D-alanine substituted + 0.00180606 Isoheptadecanoyllipoteichoic acid (n=24), linked, D-alanine substituted + 0.00180606 Anteisoheptadecanoyllipoteichoic acid (n=24), linked, D-alanine substituted + 0.00858713 Stearoylcardiolipin (B. subtilis) + 0.00858713 Isoheptadecanoylcardiolipin (B. subtilis) + 0.00858713 Anteisoheptadecanoylcardiolipin (B. subtilis) + Protein biosynthesis + DNA replication + RNA transcription -> 45.354 H2O + 41.257 ADP + 41.2491 Phosphate + 0.1849 PPi + 0.00793966 Dimethylbenzimidazole + 0.00793966 Cobinamide + Biomass + 0.00793966 apo-ACP + 0.00722423 Peptidoglycan polymer (n-1 subunits) | cytosol | - | - | -
Peptidoglycan subunit synthesis | Undecaprenyl-diphospho-N-acetylmuramoyl--N-acetylglucosamine-L-ala-D-glu-meso-2-6-diaminopimeloyl-D-ala-D-ala + Peptidoglycan polymer (n-1 subunits) <-> Bactoprenyl diphosphate + Peptidoglycan polymer (n subunits) | cytosol | - | 1381118_._3_._peg_._1013 or 1381118_._3_._peg_._81 | -
Teichoic acid (D-alanine substituted) export | Prenol-45n teichoic acid-alanine substituted + Peptidoglycan polymer (n-1 subunits) -> H+ + Undecaprenylphosphate + glycerol teichoic acid (n=45), linked, D-ala substituted | cytosol | 3.6.3.40 | - | -
Teichoic acid (glucose substituted) export | Prenol-45n teichoic acid-glucose substituted + Peptidoglycan polymer (n-1 subunits) -> H+ + Undecaprenylphosphate + glycerol teichoic acid (n=45), linked, glucose substituted | cytosol | 3.6.3.40 | - | -
Teichoic acid (unsubstituted) export | Prenol-45n teichoic acid + Peptidoglycan polymer (n-1 subunits) -> H+ + Undecaprenylphosphate + glycerol teichoic acid (n=45), linked, unsubstituted | cytosol | 3.6.3.40 | - | -
methionyl aminopeptidase | H2O + ala-L-Thr-L <-> L-Alanine + L-Threonine | cytosol | - | 1381118_._3_._peg_._2762 or (1381118_._3_._peg_._2070 or 1381118_._3_._peg_._2071) | -
aminopeptidase | H2O + Ala-Gln <-> L-Alanine + L-Glutamine | cytosol | 3.4.13.18 | 1381118_._3_._peg_._2762 or (1381118_._3_._peg_._2070 or 1381118_._3_._peg_._2071) | -
aminopeptidase | H2O + ala-L-asp-L <-> L-Alanine + L-Aspartate | cytosol | 3.4.13.18 | 1381118_._3_._peg_._2762 or (1381118_._3_._peg_._2070 or 1381118_._3_._peg_._2071) | -
aminopeptidase | H2O + Ala-His <-> L-Alanine + L-Histidine | cytosol | 3.4.13.18 | 1381118_._3_._peg_._2762 or (1381118_._3_._peg_._2070 or 1381118_._3_._peg_._2071) | -
methionyl aminopeptidase | H2O + H+ + met-L-ala-L <-> L-Alanine + L-Methionine | cytosol | - | 1381118_._3_._peg_._2762 or (1381118_._3_._peg_._2070 or 1381118_._3_._peg_._2071) | -
aminopeptidase | H2O + Gly-Met <-> Glycine + L-Methionine | cytosol | 3.4.13.18 | 1381118_._3_._peg_._2762 or (1381118_._3_._peg_._2070 or 1381118_._3_._peg_._2071) | -
Gly-Leu aminopeptidase | H2O + Gly-Leu <-> Glycine + L-Leucine | cytosol | 3.4.11.2 | 1381118_._3_._peg_._2762 or (1381118_._3_._peg_._2070 or 1381118_._3_._peg_._2071) | -
Glycodeoxycholate amidohydrolase | H2O + Glycodeoxycholate <-> Glycine + Deoxycholate | cytosol | 3.5.1.24 | 1381118_._3_._peg_._273 or 1381118_._3_._peg_._274 | -
methionyl aminopeptidase | H2O + gly-asn-L <-> Glycine + L-Asparagine | cytosol | - | 1381118_._3_._peg_._2762 or (1381118_._3_._peg_._2070 or 1381118_._3_._peg_._2071) | -
Taurodeoxycholate amidohydrolase | H2O + Taurodeoxycholate <-> Taurine + Deoxycholate | cytosol | 3.5.1.24 | 1381118_._3_._peg_._273 or 1381118_._3_._peg_._274 | -
thiazole phosphate synthesis | ATP + L-Tyrosine + L-Cysteine + 1-deoxy-D-xylulose5-phosphate -> H2O + CO2 + PPi + AMP + L-Alanine + 2 H+ + 4-Methyl-5--2-phosphoethyl-thiazole + 4-Hydroxy-benzylalcohol | cytosol | - | 1381118_._3_._peg_._1578 | -
O-Acylcarnitine acylhydrolase | H2O + O-Acylcarnitine <-> Carboxylic acid + H+ + Carnitine | cytosol | 3.1.1.28 | 1381118_._3_._peg_._2122 | -
rxn07056 | H2O + Amide <-> NH3 + Carboxylic acid | cytosol | 3.5.1.1, 3.5.1.12, 3.5.1.19 | 1381118_._3_._peg_._1612 | -
isohexadecanoyl-lipoteichoic acid synthesis (n=24), linked, unsubstituted | 24 CDPglycerol + Diglucosyl-1,2 diisohexadecanoylglycerol <-> 24 CMP + 24 H+ + Isohexadecanoyllipoteichoic acid (n=24), linked, unsubstituted | cytosol | 2.7.8.12 | 1381118_._3_._peg_._279 | -
isohexadecanoyl-lipoteichoic acid synthesis (n=24), unlinked, D-alanine substituted | 24 ATP + 24 D-Alanine + Isohexadecanoyllipoteichoic acid (n=24), linked, unsubstituted -> 24 PPi + 24 AMP + 48 H+ + Isohexadecanoyllipoteichoic acid (n=24), linked, D-alanine substituted | cytosol | - | 1381118_._3_._peg_._1520 | -
isohexadecanoyl-lipoteichoic acid synthesis (n=24), linked, glucose substituted | 24 UDP-glucose + Isohexadecanoyllipoteichoic acid (n=24), linked, unsubstituted <-> 24 UDP + Isohexadecanoyllipoteichoic acid (n=24), linked, glucose substituted | cytosol | 2.4.1.52 | 1381118_._3_._peg_._284 | -
[Acyl-carrier-protein] acetyltransferase | CoA + Myristoyl-ACP <-> Myristoyl-CoA + ACP | cytosol | - | 1381118_._3_._peg_._2462 | -
stearyl-ACP:[acyl-carrier-protein] transferase | CoA + H+ + Octodecanoyl-ACP <-> strcoa + ACP | cytosol | 2.3.1.3 | 1381118_._3_._peg_._2462 | -
13-methyl-tetra-decanoyl-ACP:[acyl-carrier-protein] transferase | CoA + 2 H+ + 13-methyl-tetra-decanoyl-ACP <-> fa3coa + ACP | cytosol | 2.3.1.0 | 1381118_._3_._peg_._2462 | -
2-methylbutanoyl-CoA:[acyl-carrier-protein] transferase | 2-Methylbutyryl-CoA + ACP <-> CoA + H+ + 2-methylbutyryl-ACP | cytosol | 2.3.1.0 | 1381118_._3_._peg_._2462 | -
4-methyl-3-oxo-hexanoyl-ACP:malonyl-[acyl-carrier-protein] C-acyltransferase (decarboxylating) | Malonyl-acyl-carrierprotein- + 2-methylbutyryl-ACP -> CO2 + ACP + 4-methyl-3-oxo-hexanoyl-ACP | cytosol | 2.3.1.0 | (1381118_._3_._peg_._2464 or 1381118_._3_._peg_._2465) and 1381118_._3_._peg_._2460 | -
2-methylpropionyl-CoA:[acyl-carrier-protein] transferase | Isobutyryl-CoA + ACP <-> CoA + H+ + isobutyryl-ACP | cytosol | 2.3.1.0 | 1381118_._3_._peg_._2462 | -
2-methylpropionyl-ACP:malonyl-[acyl-carrier-protein] C-acyltransferase (decarboxylating) | Malonyl-acyl-carrierprotein- + isobutyryl-ACP -> CO2 + ACP + 4-methyl-3-oxo-pentanoyl-ACP | cytosol | 2.3.1.0 | (1381118_._3_._peg_._2464 or 1381118_._3_._peg_._2465) and 1381118_._3_._peg_._2460 | -
14-methyl-hexa-decanoyl-ACP:[acyl-carrier-protein] transferase | CoA + 2 H+ + 14-methyl-hexa-decanoyl-ACP <-> fa12coa + ACP | cytosol | 2.3.1.0 | 1381118_._3_._peg_._2462 | -
anteisoheptadecanoyl-1-acylglycerol-3-phosphate O-acyltransferase | fa12coa + 1-anteisoheptadecanoyl-sn-glycerol 3-phosphate -> CoA + H+ + 1,2-dianteisoheptadecanoyl-sn-glycerol 3-phosphate | cytosol | 2.3.1.51 | - | -
anteisoheptadecanoyl-phosphatidate cytidylyltransferase | CTP + 1,2-dianteisoheptadecanoyl-sn-glycerol 3-phosphate <-> PPi + H+ + CDP-1,2-dianteisoheptadecanoylglycerol | cytosol | 2.7.7.41 | 1381118_._3_._peg_._973 | -
anteisoheptadecanoyl-CDPdiacylglycerol:sn-glycerol-3-phosphate 3-phosphatidyltransferase | Glycerol-3-phosphate + CDP-1,2-dianteisoheptadecanoylglycerol <-> CMP + Dianteisoheptadecanoylphosphatidylglycerophosphate | cytosol | 2.7.8.5 | 1381118_._3_._peg_._109 or 1381118_._3_._peg_._1152 | -
anteisoheptadecanoyl-Phosphatidylglycerophosphate phosphohydrolase | H2O + Dianteisoheptadecanoylphosphatidylglycerophosphate -> Phosphate + H+ + Dianteisoheptadecanoylphosphatidylglycerol | cytosol | 3.1.3.27 | - | -
anteisoheptadecanoyl-cardiolipin synthase | 2 Dianteisoheptadecanoylphosphatidylglycerol -> Glycerol + Anteisoheptadecanoylcardiolipin (B. subtilis) | cytosol | - | - | -
Glycerophosphodiester phosphodiesterase (Glycerophosphoglycerol) | H2O + Glycerophosphoglycerol <-> H+ + Glycerol-3-phosphate + Glycerol | cytosol | 3.1.4.46 | 1381118_._3_._peg_._1396 or 1381118_._3_._peg_._2301 or 1381118_._3_._peg_._2357 | -
isopentadecanoyl-CDPdiacylglycerol:sn-glycerol-3-phosphate 3-phosphatidyltransferase | Glycerol-3-phosphate + CDP-1,2-diisopentadecanoylglycerol <-> CMP + Diisopentadecanoylphosphatidylglycerophosphate | cytosol | 2.7.8.5 | 1381118_._3_._peg_._109 or 1381118_._3_._peg_._1152 | -
anteisopentadecanoyl-CDPdiacylglycerol:sn-glycerol-3-phosphate 3-phosphatidyltransferase | Glycerol-3-phosphate + CDP-1,2-dianteisopentadecanoylglycerol <-> CMP + Dianteisopentadecanoylphosphatidylglycerophosphate | cytosol | 2.7.8.5 | 1381118_._3_._peg_._109 or 1381118_._3_._peg_._1152 | -
Phosphatidylglycerol synthase (n-C16:0) | Glycerol-3-phosphate + CDP-1,2-dihexadecanoylglycerol <-> CMP + Phosphatidylglycerophosphate dihexadecanoyl | cytosol | 2.7.8.5 | 1381118_._3_._peg_._109 or 1381118_._3_._peg_._1152 | -
Phosphatidylglycerol synthase (n-C18:1) | Glycerol-3-phosphate + CDP-1,2-dioctadec-11-enoylglycerol <-> CMP + Phosphatidylglycerophosphate dioctadec-11-enoyl | cytosol | 2.7.8.5 | 1381118_._3_._peg_._109 or 1381118_._3_._peg_._1152 | -
isohexadecanoyl-CDPdiacylglycerol:sn-glycerol-3-phosphate 3-phosphatidyltransferase | Glycerol-3-phosphate + CDP-1,2-diisohexadecanoylglycerol <-> CMP + Diisohexadecanoylphosphatidylglycerophosphate | cytosol | 2.7.8.5 | 1381118_._3_._peg_._109 or 1381118_._3_._peg_._1152 | -
Phosphatidylglycerol synthase (n-C18:0) | Glycerol-3-phosphate + CDP-1,2-dioctadecanoylglycerol <-> CMP + Phosphatidylglycerophosphate dioctadecanoyl | cytosol | 2.7.8.5 | 1381118_._3_._peg_._109 or 1381118_._3_._peg_._1152 | -
Phosphatidylglycerol synthase (n-C14:1) | Glycerol-3-phosphate + CDP-1,2-ditetradec-7-enoylglycerol <-> CMP + Phosphatidylglycerophosphate ditetradec-7-enoyl | cytosol | 2.7.8.5 | 1381118_._3_._peg_._109 or 1381118_._3_._peg_._1152 | -
Phosphatidylglycerol synthase (n-C14:0) | Glycerol-3-phosphate + CDP-1,2-ditetradecanoylglycerol <-> CMP + Phosphatidylglycerophosphate ditetradecanoyl | cytosol | 2.7.8.5 | 1381118_._3_._peg_._109 or 1381118_._3_._peg_._1152 | -
isoheptadecanoyl-CDPdiacylglycerol:sn-glycerol-3-phosphate 3-phosphatidyltransferase | Glycerol-3-phosphate + CDP-1,2-diisoheptadecanoylglycerol <-> CMP + Diisoheptadecanoylphosphatidylglycerophosphate | cytosol | 2.7.8.5 | 1381118_._3_._peg_._109 or 1381118_._3_._peg_._1152 | -
isoheptadecanoyl-Phosphatidylglycerophosphate phosphohydrolase | H2O + Diisoheptadecanoylphosphatidylglycerophosphate -> Phosphate + H+ + Diisoheptadecanoylphosphatidylglycerol | cytosol | 3.1.3.27 | - | -
isoheptadecanoyl-cardiolipin synthase | 2 Diisoheptadecanoylphosphatidylglycerol -> Glycerol + Isoheptadecanoylcardiolipin (B. subtilis) | cytosol | - | - | -
isotetradecanoyl-CDPdiacylglycerol:sn-glycerol-3-phosphate 3-phosphatidyltransferase | Glycerol-3-phosphate + CDP-1,2-diisotetradecanoylglycerol <-> CMP + Diisotetradecanoylphosphatidylglycerophosphate | cytosol | 2.7.8.5 | 1381118_._3_._peg_._109 or 1381118_._3_._peg_._1152 | -
Phosphatidylglycerol synthase (n-C12:0) | Glycerol-3-phosphate + CDP-1,2-didodecanoylglycerol <-> CMP + Phosphatidylglycerophosphate didodecanoyl | cytosol | 2.7.8.5 | 1381118_._3_._peg_._109 or 1381118_._3_._peg_._1152 | -
Phosphatidylglycerol synthase (n-C16:1) | Glycerol-3-phosphate + CDP-1,2-dihexadec-9-enoylglycerol <-> CMP + Phosphatidylglycerophosphate dihexadec-9-enoyl | cytosol | 2.7.8.5 | 1381118_._3_._peg_._109 or 1381118_._3_._peg_._1152 | -
Lysophospholipase L1 (2-acylglycerophosphotidate, n-C18:0) (periplasm) | H+ + Glycerol-3-phosphate + ocdca -> H2O + 1-octadecanoyl-sn-glycerol 3-phosphate | cytosol | 3.1.1.5 | - | -
Phospholipase A2 (phosphatidate, n-C18:0) (periplasm) | 2 H+ + ocdca + 1-octadecanoyl-sn-glycerol 3-phosphate -> H2O + 1,2-dioctadecanoyl-sn-glycerol 3-phosphate | cytosol | 3.1.1.4 | - | -
CDP-diacylglycerol synthetase (n-C18:0) | CTP + 1,2-dioctadecanoyl-sn-glycerol 3-phosphate <-> PPi + H+ + CDP-1,2-dioctadecanoylglycerol | cytosol | 2.7.7.41 | 1381118_._3_._peg_._973 | -
diacylglycerol kinase (n-C18:0) | ADP + 1,2-dioctadecanoyl-sn-glycerol 3-phosphate -> ATP + 1,2-Diacyl-sn-glycerol dioctadecanoyl | cytosol | 2.7.1.107 | - | -
stearoyl-UDP-glucosyltransferase (monoglucosyl) | UDP-glucose + 1,2-Diacyl-sn-glycerol dioctadecanoyl -> UDP + Monoglucosyl-1,2 distearoylglycerol | cytosol | - | - | -
stearoyl-UDP-glucosyltransferase (diglucosyl) | UDP-glucose + Monoglucosyl-1,2 distearoylglycerol -> UDP + Diglucosyl-1,2 distearoylglycerol | cytosol | - | - | -
stearoyl-lipoteichoic acid synthesis (n=24), linked, unsubstituted | 24 CDPglycerol + Diglucosyl-1,2 distearoylglycerol <-> 24 CMP + 24 H+ + Stearoyllipoteichoic acid (n=24), linked, unsubstituted | cytosol | 2.7.8.12 | 1381118_._3_._peg_._279 | -
stearoyl-lipoteichoic acid synthesis (n=24), linked, glucose substituted | 24 UDP-glucose + Stearoyllipoteichoic acid (n=24), linked, unsubstituted <-> 24 UDP + Stearoyllipoteichoic acid (n=24), linked, glucose substituted | cytosol | 2.4.1.52 | 1381118_._3_._peg_._284 | -
stearoyl-lipoteichoic acid synthesis (n=24), unlinked, D-alanine substituted | 24 ATP + 24 D-Alanine + Stearoyllipoteichoic acid (n=24), linked, unsubstituted -> 24 PPi + 24 AMP + 48 H+ + Stearoyllipoteichoic acid (n=24), linked, D-alanine substituted | cytosol | - | 1381118_._3_._peg_._1520 | -
stearoyl-lipoteichoic acid synthesis (n=24), linked, N-acetylglucosamine substituted | 24 UDP-N-acetylglucosamine + Stearoyllipoteichoic acid (n=24), linked, unsubstituted -> 24 UDP + Stearoyllipoteichoic acid (n=24), linked, N-acetyl-D-glucosamine | cytosol | 2.7.8.- | - | -
isoheptadecanoyl-glycerol-3-phosphate O-acyltransferase | Glycerol-3-phosphate + fa11coa -> CoA + 1-isoheptadecanoyl-sn-glycerol 3-phosphate | cytosol | 2.3.1.15 | - | -
isoheptadecanoyl-1-acylglycerol-3-phosphate O-acyltransferase | fa11coa + 1-isoheptadecanoyl-sn-glycerol 3-phosphate -> CoA + H+ + 1,2-diisoheptadecanoyl-sn-glycerol 3-phosphate | cytosol | 2.3.1.51 | - | -
isoheptadecanoyl-phosphatidate cytidylyltransferase | CTP + 1,2-diisoheptadecanoyl-sn-glycerol 3-phosphate <-> PPi + H+ + CDP-1,2-diisoheptadecanoylglycerol | cytosol | 2.7.7.41 | 1381118_._3_._peg_._973 | -
isoheptadecanoyl-CDPdiacylglycerol-serine O-phosphatidyltransferase | L-Serine + CDP-1,2-diisoheptadecanoylglycerol -> CMP + 2 H+ + Diisoheptadecanoylphosphatidylserine | cytosol | 2.7.8.8 | - | -
isoheptadecanoyl-phosphatidylserine decarboxylase | 2 H+ + Diisoheptadecanoylphosphatidylserine -> CO2 + Diisoheptadecanoylphosphatidylethanolamine | cytosol | 4.1.1.65 | - | -
isoheptadecanoyl-Diacylglycerol kinase | ADP + 1,2-diisoheptadecanoyl-sn-glycerol 3-phosphate -> ATP + 1,2-Diisoheptadecanoyl-sn-glycerol | cytosol | 2.7.1.107 | - | -
isoheptadecanoyl-UDP-glucosyltransferase (monoglucosyl) | UDP-glucose + 1,2-Diisoheptadecanoyl-sn-glycerol -> UDP + Monoglucosyl-1,2 diisoheptadecanoylglycerol | cytosol | - | - | -
isoheptadecanoyl-UDP-glucosyltransferase (diglucosyl) | UDP-glucose + Monoglucosyl-1,2 diisoheptadecanoylglycerol -> UDP + Diglucosyl-1,2 diisoheptadecanoylglycerol | cytosol | - | - | -
isoheptadecanoyl-lipoteichoic acid synthesis (n=24), linked, unsubstituted | 24 CDPglycerol + Diglucosyl-1,2 diisoheptadecanoylglycerol <-> 24 CMP + 24 H+ + Isoheptadecanoyllipoteichoic acid (n=24), linked, unsubstituted | cytosol | 2.7.8.12 | 1381118_._3_._peg_._279 | -
isoheptadecanoyl-lipoteichoic acid synthesis (n=24), linked, glucose substituted | 24 UDP-glucose + Isoheptadecanoyllipoteichoic acid (n=24), linked, unsubstituted <-> 24 UDP + Isoheptadecanoyllipoteichoic acid (n=24), linked, glucose substituted | cytosol | 2.4.1.52 | 1381118_._3_._peg_._284 | -
isoheptadecanoyl-lipoteichoic acid synthesis (n=24), unlinked, D-alanine substituted | 24 ATP + 24 D-Alanine + Isoheptadecanoyllipoteichoic acid (n=24), linked, unsubstituted -> 24 PPi + 24 AMP + 48 H+ + Isoheptadecanoyllipoteichoic acid (n=24), linked, D-alanine substituted | cytosol | - | 1381118_._3_._peg_._1520 | -
isoheptadecanoyl-lipoteichoic acid synthesis (n=24), linked, N-acetylglucosamine substituted | 24 UDP-N-acetylglucosamine + Isoheptadecanoyllipoteichoic acid (n=24), linked, unsubstituted -> 24 UDP + Isoheptadecanoyllipoteichoic acid (n=24), linked, N-acetyl-D-glucosamine | cytosol | 2.7.8.- | - | -
anteisoheptadecanoyl-glycerol-3-phosphate O-acyltransferase | Glycerol-3-phosphate + fa12coa -> CoA + 1-anteisoheptadecanoyl-sn-glycerol 3-phosphate | cytosol | 2.3.1.15 | - | -
anteisoheptadecanoyl-CDPdiacylglycerol-serine O-phosphatidyltransferase | L-Serine + CDP-1,2-dianteisoheptadecanoylglycerol -> CMP + 2 H+ + Dianteisoheptadecanoylphosphatidylserine | cytosol | 2.7.8.8 | - | -
anteisoheptadecanoyl-phosphatidylserine decarboxylase | 2 H+ + Dianteisoheptadecanoylphosphatidylserine -> CO2 + Dianteisoheptadecanoylphosphatidylethanolamine | cytosol | 4.1.1.65 | - | -
anteisoheptadecanoyl-Diacylglycerol kinase | ADP + 1,2-dianteisoheptadecanoyl-sn-glycerol 3-phosphate -> ATP + 1,2-Dianteisoheptadecanoyl-sn-glycerol | cytosol | 2.7.1.107 | - | -
anteisoheptadecanoyl-UDP-glucosyltransferase (monoglucosyl) | UDP-glucose + 1,2-Dianteisoheptadecanoyl-sn-glycerol -> UDP + Monoglucosyl-1,2 dianteisoheptadecanoylglycerol | cytosol | - | - | -
anteisoheptadecanoyl-UDP-glucosyltransferase (diglucosyl) | UDP-glucose + Monoglucosyl-1,2 dianteisoheptadecanoylglycerol -> UDP + Diglucosyl-1,2 dianteisoheptadecanoylglycerol | cytosol | - | - | -
anteisoheptadecanoyl-lipoteichoic acid synthesis (n=24), linked, unsubstituted | 24 CDPglycerol + Diglucosyl-1,2 dianteisoheptadecanoylglycerol <-> 24 CMP + 24 H+ + Anteisoheptadecanoyllipoteichoic acid (n=24), linked, unsubstituted | cytosol | 2.7.8.12 | 1381118_._3_._peg_._279 | -
anteisoheptadecanoyl-lipoteichoic acid synthesis (n=24), linked, glucose substituted | 24 UDP-glucose + Anteisoheptadecanoyllipoteichoic acid (n=24), linked, unsubstituted <-> 24 UDP + Anteisoheptadecanoyllipoteichoic acid (n=24), linked, glucose substituted | cytosol | 2.4.1.52 | 1381118_._3_._peg_._284 | -
anteisoheptadecanoyl-lipoteichoic acid synthesis (n=24), unlinked, D-alanine substituted | 24 ATP + 24 D-Alanine + Anteisoheptadecanoyllipoteichoic acid (n=24), linked, unsubstituted -> 24 PPi + 24 AMP + 48 H+ + Anteisoheptadecanoyllipoteichoic acid (n=24), linked, D-alanine substituted | cytosol | - | 1381118_._3_._peg_._1520 | -
anteisoheptadecanoyl-lipoteichoic acid synthesis (n=24), linked, N-acetylglucosamine substituted | 24 UDP-N-acetylglucosamine + Anteisoheptadecanoyllipoteichoic acid (n=24), linked, unsubstituted -> 24 UDP + Anteisoheptadecanoyllipoteichoic acid (n=24), linked, N-acetyl-D-glucosamine | cytosol | 2.7.8.- | - | -
12-methyl-tetra-decanoyl-ACP:[acyl-carrier-protein] transferase | CoA + 2 H+ + 12-methyl-tetra-decanoyl-ACP <-> fa4coa + ACP | cytosol | 2.3.1.0 | 1381118_._3_._peg_._2462 | -
12-methyl-tridecanoyl-ACP:[acyl-carrier-protein] transferase | CoA + 2 H+ + 12-methyl-tridecanoyl-ACP <-> fa1coa + ACP | cytosol | 2.3.1.0 | 1381118_._3_._peg_._2462 | -
15-methyl-hexa-decanoyl-ACP:[acyl-carrier-protein] transferase | CoA + 2 H+ + 15-methyl-hexa-decanoyl-ACP <-> fa11coa + ACP | cytosol | 2.3.1.0 | 1381118_._3_._peg_._2462 | -
14-methyl-pentadecanoyl-ACP:[acyl-carrier-protein] transferase | CoA + 2 H+ + 14-methyl-pentadecanoyl-ACP <-> fa6coa + ACP | cytosol | 2.3.1.0 | 1381118_._3_._peg_._2462 | -
3-methylbutanoyl-CoA:[acyl-carrier-protein] transferase | Isovaleryl-CoA + ACP <-> CoA + H+ + isovaleryl-ACP | cytosol | 2.3.1.0 | 1381118_._3_._peg_._2462 | -
3-methylbutanoyl-ACP:malonyl-[acyl-carrier-protein] C-acyltransferase (decarboxylating) | Malonyl-acyl-carrierprotein- + isovaleryl-ACP -> CO2 + ACP + 5-methyl-3-oxo-hexanoyl-ACP | cytosol | 2.3.1.0 | (1381118_._3_._peg_._2464 or 1381118_._3_._peg_._2465) and 1381118_._3_._peg_._2460 | -
5-methyl-3-oxo-hexanoyl-ACP:NADP+ oxidoreductase | NADPH + H+ + 5-methyl-3-oxo-hexanoyl-ACP -> NADP + 5-methyl-3-hydroxy-hexanoyl-ACP | cytosol | 1.1.1.0 | - | -
5-methyl-3-hydroxy-hexanoyl-ACP hydro-lyase | 5-methyl-3-hydroxy-hexanoyl-ACP -> H2O + 5-methyl-trans-hex-2-enoyl-ACP | cytosol | 4.2.1.0 | - | -
5-methyl-trans-hex-2-enoyl-ACP:NAD+ oxidoreductase (A-specific) | NADH + H+ + 5-methyl-trans-hex-2-enoyl-ACP -> NAD + 5-methyl-hexanoyl-ACP | cytosol | 1.3.1.0 | 1381118_._3_._peg_._1433 | -
5-methyl-hexanoyl-ACP:malonyl-[acyl-carrier-protein] C-acyltransferase (decarboxylating) | Malonyl-acyl-carrierprotein- + 5-methyl-hexanoyl-ACP -> CO2 + ACP + 7-methyl-3-oxo-octanoyl-ACP | cytosol | 2.3.1.0 | (1381118_._3_._peg_._2464 or 1381118_._3_._peg_._2465) and 1381118_._3_._peg_._2460 | -
7-methyl-3-oxo-octanoyl-ACP:NADP+ oxidoreductase | NADPH + H+ + 7-methyl-3-oxo-octanoyl-ACP -> NADP + 7-methyl-3-hydroxy-octanoyl-ACP | cytosol | 1.1.1.0 | - | -
7-methyl-3-hydroxy-octanoyl-ACP hydro-lyase | 7-methyl-3-hydroxy-octanoyl-ACP -> H2O + 7-methyl-trans-oct-2-enoyl-ACP | cytosol | 4.2.1.0 | - | -
7-methyl-trans-oct-2-enoyl-ACP:NAD+ oxidoreductase (A-specific) | NADH + H+ + 7-methyl-trans-oct-2-enoyl-ACP -> NAD + 7-methyl-octanoyl-ACP | cytosol | 1.3.1.0 | 1381118_._3_._peg_._1433 | -
7-methyl-octanoyl-ACP:malonyl-[acyl-carrier-protein] C-acyltransferase (decarboxylating) | Malonyl-acyl-carrierprotein- + 7-methyl-octanoyl-ACP -> CO2 + ACP + 9-methyl-3-oxo-decanoyl-ACP | cytosol | 2.3.1.0 | (1381118_._3_._peg_._2464 or 1381118_._3_._peg_._2465) and 1381118_._3_._peg_._2460 | -
9-methyl-3-oxo-decanoyl-ACP:NADP+ oxidoreductase | NADPH + H+ + 9-methyl-3-oxo-decanoyl-ACP -> NADP + 9-methyl-3-hydroxy-decanoyl-ACP | cytosol | 1.1.1.0 | - | -
9-methyl-3-hydroxy-decanoyl-ACP hydro-lyase | 9-methyl-3-hydroxy-decanoyl-ACP -> H2O + 9-methyl-trans-dec-2-enoyl-ACP | cytosol | 4.2.1.0 | - | -
9-methyl-trans-dec-2-enoyl-ACP:NAD+ oxidoreductase (A-specific) | NADH + H+ + 9-methyl-trans-dec-2-enoyl-ACP -> NAD + 9-methyl-decanoyl-ACP | cytosol | 1.3.1.0 | 1381118_._3_._peg_._1433 | -
9-methyl-decanoyl-ACP:malonyl-[acyl-carrier-protein] C-acyltransferase (decarboxylating) | Malonyl-acyl-carrierprotein- + 9-methyl-decanoyl-ACP -> CO2 + ACP + 11-methyl-3-oxo-dodecanoyl-ACP | cytosol | 2.3.1.0 | (1381118_._3_._peg_._2464 or 1381118_._3_._peg_._2465) and 1381118_._3_._peg_._2460 | -
11-methyl-3-oxo-dodecanoyl-ACP:NADP+ oxidoreductase | NADPH + H+ + 11-methyl-3-oxo-dodecanoyl-ACP -> NADP + 11-methyl-3-hydroxy-dodecanoyl-ACP | cytosol | 1.1.1.0 | - | -
11-methyl-3-hydroxy-dodecanoyl-ACP hydro-lyase | 11-methyl-3-hydroxy-dodecanoyl-ACP -> H2O + 11-methyl-trans-dodec-2-enoyl-ACP | cytosol | 4.2.1.0 | - | -
11-methyl-trans-dodec-2-enoyl-ACP:NAD+ oxidoreductase (A-specific) | NADH + H+ + 11-methyl-trans-dodec-2-enoyl-ACP -> NAD + 11-methyl-dodecanoyl-ACP | cytosol | 1.3.1.0 | 1381118_._3_._peg_._1433 | -
11-methyl-dodecanoyl-ACP:malonyl-[acyl-carrier-protein] C-acyltransferase (decarboxylating) | Malonyl-acyl-carrierprotein- + 11-methyl-dodecanoyl-ACP -> CO2 + ACP + 13-methyl-3-oxo-tetra-decanoyl-ACP | cytosol | 2.3.1.0 | (1381118_._3_._peg_._2464 or 1381118_._3_._peg_._2465) and 1381118_._3_._peg_._2460 | -
13-methyl-3-oxo-tetra-decanoyl-ACP:NADP+ oxidoreductase | NADPH + H+ + 13-methyl-3-oxo-tetra-decanoyl-ACP -> NADP + 13-methyl-3-hydroxy-tetra-decanoyl-ACP | cytosol | 1.1.1.0 | - | -
13-methyl-3-hydroxy-tetra-decanoyl-ACP hydro-lyase | 13-methyl-3-hydroxy-tetra-decanoyl-ACP -> H2O + 13-methyl-trans-tetra-dec-2-enoyl-ACP | cytosol | 4.2.1.0 | - | -
13-methyl-trans-tetra-dec-2-enoyl-ACP:NAD+ oxidoreductase (A-specific) | NADH + H+ + 13-methyl-trans-tetra-dec-2-enoyl-ACP -> NAD + 13-methyl-tetra-decanoyl-ACP | cytosol | 1.3.1.0 | 1381118_._3_._peg_._1433 | -
13-methyl-tetra-decanoyl-ACP:malonyl-[acyl-carrier-protein] C-acyltransferase (decarboxylating) | Malonyl-acyl-carrierprotein- + 13-methyl-tetra-decanoyl-ACP -> CO2 + ACP + 15-methyl-3-oxo-hexa-decanoyl-ACP | cytosol | 2.3.1.0 | (1381118_._3_._peg_._2464 or 1381118_._3_._peg_._2465) and 1381118_._3_._peg_._2460 | -
15-methyl-3-oxo-hexa-decanoyl-ACP:NADP+ oxidoreductase | NADPH + H+ + 15-methyl-3-oxo-hexa-decanoyl-ACP -> NADP + 15-methyl-3-hydroxy-hexa-decanoyl-ACP | cytosol | 1.1.1.0 | - | -
15-methyl-3-hydroxy-hexa-decanoyl-ACP hydro-lyase | 15-methyl-3-hydroxy-hexa-decanoyl-ACP -> H2O + 15-methyl-trans-hexa-dec-2-enoyl-ACP | cytosol | 4.2.1.0 | - | -
15-methyl-trans-hexa-dec-2-enoyl-ACP:NAD+ oxidoreductase (A-specific) | NADH + H+ + 15-methyl-trans-hexa-dec-2-enoyl-ACP -> NAD + 15-methyl-hexa-decanoyl-ACP | cytosol | 1.3.1.0 | 1381118_._3_._peg_._1433 | -
4-methyl-3-oxo-hexanoyl-ACP:NADP+ oxidoreductase | NADPH + H+ + 4-methyl-3-oxo-hexanoyl-ACP -> NADP + 4-methyl-3-hydroxy-hexanoyl-ACP | cytosol | 1.1.1.0 | - | -
4-methyl-3-hydroxy-hexanoyl-ACP hydro-lyase | 4-methyl-3-hydroxy-hexanoyl-ACP -> H2O + 4-methyl-trans-hex-2-enoyl-ACP | cytosol | 4.2.1.0 | - | -
4-methyl-trans-hex-2-enoyl-ACP:NAD+ oxidoreductase (A-specific) | NADH + H+ + 4-methyl-trans-hex-2-enoyl-ACP -> NAD + 4-methyl-hexanoyl-ACP | cytosol | 1.3.1.0 | 1381118_._3_._peg_._1433 | -
4-methyl-hexanoyl-ACP:malonyl-[acyl-carrier-protein] C-acyltransferase (decarboxylating) | Malonyl-acyl-carrierprotein- + 4-methyl-hexanoyl-ACP -> CO2 + ACP + 6-methyl-3-oxo-octanoyl-ACP | cytosol | 2.3.1.0 | (1381118_._3_._peg_._2464 or 1381118_._3_._peg_._2465) and 1381118_._3_._peg_._2460 | -
6-methyl-3-oxo-octanoyl-ACP:NADP+ oxidoreductase | NADPH + H+ + 6-methyl-3-oxo-octanoyl-ACP -> NADP + 6-methyl-3-hydroxy-octanoyl-ACP | cytosol | 1.1.1.0 | - | -
6-methyl-3-hydroxy-octanoyl-ACP hydro-lyase | 6-methyl-3-hydroxy-octanoyl-ACP -> H2O + 6-methyl-trans-oct-2-enoyl-ACP | cytosol | 4.2.1.0 | - | -
6-methyl-trans-oct-2-enoyl-ACP:NAD+ oxidoreductase (A-specific) | NADH + H+ + 6-methyl-trans-oct-2-enoyl-ACP -> NAD + 6-methyl-octanoyl-ACP | cytosol | 1.3.1.0 | 1381118_._3_._peg_._1433 | -
6-methyl-octanoyl-ACP:malonyl-[acyl-carrier-protein] C-acyltransferase (decarboxylating) | Malonyl-acyl-carrierprotein- + 6-methyl-octanoyl-ACP -> CO2 + ACP + 8-methyl-3-oxo-decanoyl-ACP | cytosol | 2.3.1.0 | (1381118_._3_._peg_._2464 or 1381118_._3_._peg_._2465) and 1381118_._3_._peg_._2460 | -
8-methyl-3-oxo-decanoyl-ACP:NADP+ oxidoreductase | NADPH + H+ + 8-methyl-3-oxo-decanoyl-ACP -> NADP + 8-methyl-3-hydroxy-decanoyl-ACP | cytosol | 1.1.1.0 | - | -
8-methyl-3-hydroxy-decanoyl-ACP hydro-lyase | 8-methyl-3-hydroxy-decanoyl-ACP -> H2O + 8-methyl-trans-dec-2-enoyl-ACP | cytosol | 4.2.1.0 | - | -
8-methyl-trans-dec-2-enoyl-ACP:NAD+ oxidoreductase (A-specific) | NADH + H+ + 8-methyl-trans-dec-2-enoyl-ACP -> NAD + 8-methyl-decanoyl-ACP | cytosol | 1.3.1.0 | 1381118_._3_._peg_._1433 | -